Fatty acid metabolism - Balaenoptera musculus (blue whale) (part 2 of 2)
KEGG pathway bmus01212
Organism: Balaenoptera musculus (blue whale) (Eukaryotes > Animals > Mammals > Artiodactyla)
Derived from the reference map by orthology, which does not show that the pathway is active here.

[beta-Oxidation (module M00087, complete in this genome)]
25) Butanoyl-CoA <=> Crotonoyl-CoA. Butanoyl-CoA + FAD <=> FADH2 + Crotonoyl-CoA (R01175, EC 1.3.3.6, 1.3.8.1, 1.3.8.7). Catalysed by acyl-CoA oxidase: ACOX1, ACOX3; butyryl-CoA dehydrogenase: ACADS; acyl-CoA dehydrogenase: ACADM; short-chain 2-methylacyl-CoA dehydrogenase: ACADSB, 118898972.
26) Crotonoyl-CoA <=> (S)-3-Hydroxybutanoyl-CoA. (S)-3-Hydroxybutanoyl-CoA <=> Crotonoyl-CoA + H2O (R03026, EC 4.2.1.17). Catalysed by enoyl-CoA hydratase: ECHS1; enoyl-CoA hydratase / 3-hydroxyacyl-CoA dehydrogenase / 3,2-trans-enoyl-CoA isomerase: EHHADH; enoyl-CoA hydratase / long-chain 3-hydroxyacyl-CoA dehydrogenase: HADHA.
27) (S)-3-Hydroxybutanoyl-CoA <=> Acetoacetyl-CoA. (S)-3-Hydroxybutanoyl-CoA + NAD+ <=> Acetoacetyl-CoA + NADH + H+ (R01975, EC 1.1.1.35). Catalysed by 3-hydroxyacyl-CoA dehydrogenase: HADH; enoyl-CoA hydratase / 3-hydroxyacyl-CoA dehydrogenase / 3,2-trans-enoyl-CoA isomerase: EHHADH.
28) Acetoacetyl-CoA <=> Acetyl-CoA. 2 Acetyl-CoA <=> CoA + Acetoacetyl-CoA (R00238, EC 2.3.1.16, 2.3.1.9). Catalysed by acetyl-CoA C-acetyltransferase: ACAT1, ACAT2; acetyl-CoA acyltransferase 2: ACAA2; acetyl-CoA acyltransferase: HADHB; acetyl-CoA acyltransferase 1: ACAA1.

[Fatty acid elongation in mitochondria (module M00085, complete in this genome)]
1) Acyl-CoA + Acetyl-CoA => 3-Oxoacyl-CoA. Acyl-CoA + Acetyl-CoA <=> CoA + 3-Oxoacyl-CoA (R00391, EC 2.3.1.16). Catalysed by acetyl-CoA acyltransferase 2: ACAA2; acetyl-CoA acyltransferase: HADHB.
2) 3-Oxoacyl-CoA => (3S)-3-Hydroxyacyl-CoA. (3S)-3-Hydroxyacyl-CoA + NAD+ <=> 3-Oxoacyl-CoA + NADH + H+ (R01778, EC 1.1.1.211, 1.1.1.35). Catalysed by 3-hydroxyacyl-CoA dehydrogenase: HADH; enoyl-CoA hydratase / long-chain 3-hydroxyacyl-CoA dehydrogenase: HADHA.
3) (3S)-3-Hydroxyacyl-CoA => trans-2,3-Dehydroacyl-CoA. (3S)-3-Hydroxyacyl-CoA <=> trans-2,3-Dehydroacyl-CoA + H2O (R02685, EC 4.2.1.17). Catalysed by enoyl-CoA hydratase: ECHS1; enoyl-CoA hydratase / long-chain 3-hydroxyacyl-CoA dehydrogenase: HADHA.
4) trans-2,3-Dehydroacyl-CoA => Acyl-CoA. Acyl-CoA + NADP+ <=> trans-2,3-Dehydroacyl-CoA + NADPH + H+ (R07162, EC 1.3.1.38). Catalysed by mitochondrial enoyl-[acyl-carrier protein] reductase / trans-2-enoyl-CoA reductase: MECR.
5) From the substrate of step 1: Butanoyl-CoA + Acetyl-CoA <=> 3-Oxohexanoyl-CoA. Reaction R01177 (ACAT1, ACAT2, ACAA2, HADHB, ACAA1), as in step 24 of module M00087.
6) 3-Oxohexanoyl-CoA <=> (S)-Hydroxyhexanoyl-CoA. Reaction R04748 (HADH, EHHADH, HADHA), as in step 23 of module M00087.
7) (S)-Hydroxyhexanoyl-CoA <=> trans-Hex-2-enoyl-CoA. Reaction R04749 (ECHS1, EHHADH, HADHA), as in step 22 of module M00087.
8) trans-Hex-2-enoyl-CoA => Hexanoyl-CoA. trans-Hex-2-enoyl-CoA + NADPH + H+ <=> Hexanoyl-CoA + NADP+ (R06985, EC 1.3.1.38). Catalysed by mitochondrial enoyl-[acyl-carrier protein] reductase / trans-2-enoyl-CoA reductase: MECR.
9) Hexanoyl-CoA + Acetyl-CoA <=> 3-Oxooctanoyl-CoA. Reaction R04747 (ACAA2, HADHB, ACAA1), as in step 20 of module M00087.
10) 3-Oxooctanoyl-CoA <=> (S)-3-Hydroxyoctanoyl-CoA. Reaction R04745 (HADH, EHHADH, HADHA), as in step 19 of module M00087.
11) (S)-3-Hydroxyoctanoyl-CoA <=> trans-Oct-2-enoyl-CoA. Reaction R04746 (ECHS1, EHHADH, HADHA), as in step 18 of module M00087.
12) trans-Oct-2-enoyl-CoA => Octanoyl-CoA. Octanoyl-CoA + NADP+ <=> trans-Oct-2-enoyl-CoA + NADPH + H+ (R03776, EC 1.3.1.38). Catalysed by mitochondrial enoyl-[acyl-carrier protein] reductase / trans-2-enoyl-CoA reductase: MECR.
13) Octanoyl-CoA + Acetyl-CoA <=> 3-Oxodecanoyl-CoA. Reaction R03778 (ACAA2, HADHB, ACAA1), as in step 16 of module M00087.
14) 3-Oxodecanoyl-CoA <=> (S)-Hydroxydecanoyl-CoA. Reaction R04743 (HADH, EHHADH, HADHA), as in step 15 of module M00087.
15) (S)-Hydroxydecanoyl-CoA <=> trans-Dec-2-enoyl-CoA. Reaction R04744 (ECHS1, EHHADH, HADHA), as in step 14 of module M00087.
16) trans-Dec-2-enoyl-CoA => Decanoyl-CoA. Decanoyl-CoA + NADP+ <=> trans-Dec-2-enoyl-CoA + NADPH + H+ (R04753, EC 1.3.1.38). Catalysed by mitochondrial enoyl-[acyl-carrier protein] reductase / trans-2-enoyl-CoA reductase: MECR.
17) Decanoyl-CoA + Acetyl-CoA <=> 3-Oxododecanoyl-CoA. Reaction R04742 (ACAA2, HADHB, ACAA1), as in step 12 of module M00087.
18) 3-Oxododecanoyl-CoA <=> (S)-3-Hydroxydodecanoyl-CoA. Reaction R04741 (HADH, EHHADH, HADHA), as in step 11 of module M00087.
19) (S)-3-Hydroxydodecanoyl-CoA <=> 2-trans-Dodecenoyl-CoA. Reaction R04170 (ECHS1, EHHADH, HADHA), as in step 10 of module M00087.
20) 2-trans-Dodecenoyl-CoA => Lauroyl-CoA. Lauroyl-CoA + NADP+ <=> 2-trans-Dodecenoyl-CoA + NADPH + H+ (R03856, EC 1.3.1.38). Catalysed by mitochondrial enoyl-[acyl-carrier protein] reductase / trans-2-enoyl-CoA reductase: MECR.
21) Lauroyl-CoA + Acetyl-CoA <=> 3-Oxotetradecanoyl-CoA. Reaction R03858 (ACAA2, HADHB, ACAA1), as in step 8 of module M00087.
22) 3-Oxotetradecanoyl-CoA <=> (S)-3-Hydroxytetradecanoyl-CoA. Reaction R04739 (HADH, EHHADH, HADHA), as in step 7 of module M00087.
23) (S)-3-Hydroxytetradecanoyl-CoA <=> trans-Tetradec-2-enoyl-CoA. Reaction R04740 (ECHS1, EHHADH, HADHA), as in step 6 of module M00087.
24) trans-Tetradec-2-enoyl-CoA => Tetradecanoyl-CoA. Tetradecanoyl-CoA + NADP+ <=> trans-Tetradec-2-enoyl-CoA + NADPH + H+ (R03989, EC 1.3.1.38). Catalysed by mitochondrial enoyl-[acyl-carrier protein] reductase / trans-2-enoyl-CoA reductase: MECR.
25) Tetradecanoyl-CoA + Acetyl-CoA <=> 3-Oxopalmitoyl-CoA. Reaction R03991 (ACAA2, HADHB, ACAA1), as in step 4 of module M00087.
26) 3-Oxopalmitoyl-CoA <=> (S)-3-Hydroxyhexadecanoyl-CoA. Reaction R04737 (HADH, EHHADH, HADHA), as in step 3 of module M00087.
27) (S)-3-Hydroxyhexadecanoyl-CoA <=> trans-Hexadec-2-enoyl-CoA. Reaction R04738 (ECHS1, EHHADH, HADHA), as in step 2 of module M00087.
28) trans-Hexadec-2-enoyl-CoA => Palmitoyl-CoA. Palmitoyl-CoA + NADP+ <=> trans-Hexadec-2-enoyl-CoA + NADPH + H+ (R01278, EC 1.3.1.38). Catalysed by mitochondrial enoyl-[acyl-carrier protein] reductase / trans-2-enoyl-CoA reductase: MECR.

[beta-Oxidation, peroxisome, VLCFA (module M00861, complete in this genome)]
1) (6Z,9Z,12Z,15Z,18Z,21Z)-Tetracosahexaenoyl-CoA => (2E,6Z,9Z,12Z,15Z,18Z,21Z)-Tetracosaheptaenoyl-CoA. (6Z,9Z,12Z,15Z,18Z,21Z)-Tetracosahexaenoyl-CoA + Oxygen <=> (2E,6Z,9Z,12Z,15Z,18Z,21Z)-Tetracosaheptaenoyl-CoA + Hydrogen peroxide (R07934, EC 1.3.3.6). Catalysed by acyl-CoA oxidase: ACOX1, ACOX3.
2) (2E,6Z,9Z,12Z,15Z,18Z,21Z)-Tetracosaheptaenoyl-CoA => (3R,6Z,9Z,12Z,15Z,18Z,21Z)-3-Hydroxytetracosahexaenoyl-CoA. (3R,6Z,9Z,12Z,15Z,18Z,21Z)-3-Hydroxytetracosahexaenoyl-CoA <=> (2E,6Z,9Z,12Z,15Z,18Z,21Z)-Tetracosaheptaenoyl-CoA + H2O (R07935, EC 4.2.1.119). Catalysed by (3R)-3-hydroxyacyl-CoA dehydrogenase / 3a,7a,12a-trihydroxy-5b-cholest-24-enoyl-CoA hydratase / enoyl-CoA hydratase 2: HSD17B4 (118893125).
3) (3R,6Z,9Z,12Z,15Z,18Z,21Z)-3-Hydroxytetracosahexaenoyl-CoA => (6Z,9Z,12Z,15Z,18Z,21Z)-3-Oxotetracosahexaenoyl-CoA. (3R,6Z,9Z,12Z,15Z,18Z,21Z)-3-Hydroxytetracosahexaenoyl-CoA + NAD+ <=> (6Z,9Z,12Z,15Z,18Z,21Z)-3-Oxotetracosahexaenoyl-CoA + NADH + H+ (R07936, EC 1.1.1.-). Catalysed by (3R)-3-hydroxyacyl-CoA dehydrogenase / 3a,7a,12a-trihydroxy-5b-cholest-24-enoyl-CoA hydratase / enoyl-CoA hydratase 2: HSD17B4.
4) (6Z,9Z,12Z,15Z,18Z,21Z)-3-Oxotetracosahexaenoyl-CoA => (4Z,7Z,10Z,13Z,16Z,19Z)-Docosahexaenoyl-CoA. (4Z,7Z,10Z,13Z,16Z,19Z)-Docosahexaenoyl-CoA + Acetyl-CoA <=> CoA + (6Z,9Z,12Z,15Z,18Z,21Z)-3-Oxotetracosahexaenoyl-CoA (R07937, EC 2.3.1.16, 2.3.1.176). Catalysed by acetyl-CoA acyltransferase 1: ACAA1; sterol carrier protein 2: SCP2 (118902379).
5) New starting compound: (6Z,9Z,12Z,15Z,18Z)-Tetracosapentaenoyl-CoA => (2E,6Z,9Z,12Z,15Z,18Z)-Tetracosahexaenoyl-CoA. (6Z,9Z,12Z,15Z,18Z)-Tetracosapentaenoyl-CoA + Oxygen <=> (2E,6Z,9Z,12Z,15Z,18Z)-Tetracosahexaenoyl-CoA + Hydrogen peroxide (R07950, EC 1.3.3.6). Catalysed by acyl-CoA oxidase: ACOX1, ACOX3.
6) (2E,6Z,9Z,12Z,15Z,18Z)-Tetracosahexaenoyl-CoA => (3R,6Z,9Z,12Z,15Z,18Z)-3-Hydroxytetracosapentaenoyl-CoA. (3R,6Z,9Z,12Z,15Z,18Z)-3-Hydroxytetracosapentaenoyl-CoA <=> (2E,6Z,9Z,12Z,15Z,18Z)-Tetracosahexaenoyl-CoA + H2O (R07951, EC 4.2.1.119). Catalysed by (3R)-3-hydroxyacyl-CoA dehydrogenase / 3a,7a,12a-trihydroxy-5b-cholest-24-enoyl-CoA hydratase / enoyl-CoA hydratase 2: HSD17B4.
7) (3R,6Z,9Z,12Z,15Z,18Z)-3-Hydroxytetracosapentaenoyl-CoA => (6Z,9Z,12Z,15Z,18Z)-3-Oxotetracosapentaenoyl-CoA. (3R,6Z,9Z,12Z,15Z,18Z)-3-Hydroxytetracosapentaenoyl-CoA + NAD+ <=> (6Z,9Z,12Z,15Z,18Z)-3-Oxotetracosapentaenoyl-CoA + NADH + H+ (R07952, EC 1.1.1.-). Catalysed by (3R)-3-hydroxyacyl-CoA dehydrogenase / 3a,7a,12a-trihydroxy-5b-cholest-24-enoyl-CoA hydratase / enoyl-CoA hydratase 2: HSD17B4.
8) (6Z,9Z,12Z,15Z,18Z)-3-Oxotetracosapentaenoyl-CoA => (4Z,7Z,10Z,13Z,16Z)-Docosapentaenoyl-CoA. (4Z,7Z,10Z,13Z,16Z)-Docosapentaenoyl-CoA + Acetyl-CoA <=> CoA + (6Z,9Z,12Z,15Z,18Z)-3-Oxotetracosapentaenoyl-CoA (R07953, EC 2.3.1.16, 2.3.1.176). Catalysed by acetyl-CoA acyltransferase 1: ACAA1; sterol carrier protein 2: SCP2.

[Fatty acid biosynthesis, initiation (module M00082, complete in this genome)]
1) Acetyl-CoA => Malonyl-CoA. ATP + Acetyl-CoA + HCO3- <=> ADP + Orthophosphate + Malonyl-CoA (R00742, EC 6.4.1.2). Catalysed by acetyl-CoA carboxylase / biotin carboxylase 1: ACACA (118886187).
2) Malonyl-CoA => Malonyl-[acyl-carrier protein]. Malonyl-CoA + Acyl-carrier protein <=> CoA + Malonyl-[acyl-carrier protein] (R01626, EC 2.3.1.39, 2.3.1.85). Catalysed by [acyl-carrier-protein] S-malonyltransferase: MCAT (118902644); fatty acid synthase, animal type: FASN.
3) From the substrate of step 1: Acetyl-CoA => Acetyl-[acyl-carrier protein]. Acetyl-CoA + Acyl-carrier protein <=> CoA + Acetyl-[acyl-carrier protein] (R01624, EC 2.3.1.85). Catalysed by fatty acid synthase, animal type: FASN.
4) Acetyl-[acyl-carrier protein] + Malonyl-[acyl-carrier protein] => Acetoacetyl-[acp]. Reaction R04355 (FASN, OXSM), as in step 1 of module M00083.

[Further reactions]
- Hexadecanoic acid => Palmitoyl-CoA. ATP + Hexadecanoic acid + CoA <=> AMP + Palmitoyl-CoA + Diphosphate (R01280, EC 6.2.1.3). Catalysed by long-chain-fatty-acid---CoA ligase: ACSL5 (118883096), ACSL1 (118888026), ACSL4 (118888439), ACSL6 (118892300), ACSL3 (118897803); long-chain-fatty-acid---CoA ligase: ACSBG1 (118890089), ACSBG2 (118892952).
- Hexadecanoyl-[acp] => Hexadecanoic acid. Hexadecanoyl-[acp] + H2O <=> Acyl-carrier protein + Hexadecanoic acid (R01706, EC 2.3.1.85). Catalysed by fatty acid synthase, animal type: FASN.
- Hexadecanoyl-[acp] => 3-Oxostearoyl-[acp]. Hexadecanoyl-[acp] + Malonyl-[acyl-carrier protein] <=> 3-Oxostearoyl-[acp] + Acyl-carrier protein + CO2 (R07762, EC 2.3.1.179, 2.3.1.199). Catalysed by 3-oxoacyl-[acyl-carrier-protein] synthase II: OXSM; elongation of very long chain fatty acids protein 6: ELOVL6 (118895582).
- Palmitoyl-CoA => Hexadecanoic acid. Palmitoyl-CoA + H2O <=> CoA + Hexadecanoic acid (R01274, EC 3.1.2.22). Catalysed by palmitoyl-protein thioesterase: PPT1 (118883901), 118886587, PPT2 (118903405).
- Palmitoyl-CoA => 3-Oxostearoyl-CoA. Malonyl-CoA + Palmitoyl-CoA <=> 3-Oxostearoyl-CoA + CoA + CO2 (R07758, EC 2.3.1.199). Catalysed by elongation of very long chain fatty acids protein 6: ELOVL6.
- 3-Oxostearoyl-CoA => 3-Hydroxyoctadecanoyl-CoA. 3-Oxostearoyl-CoA + NADPH + H+ <=> 3-Hydroxyoctadecanoyl-CoA + NADP+ (R07759, EC 1.1.1.330). Catalysed by 17beta-estradiol 17-dehydrogenase / very-long-chain 3-oxoacyl-CoA reductase: 118885618, HSD17B12 (118900127).
- 3-Hydroxyoctadecanoyl-CoA => (2E)-Octadecenoyl-CoA. 3-Hydroxyoctadecanoyl-CoA <=> (2E)-Octadecenoyl-CoA + H2O (R07760, EC 4.2.1.134). Catalysed by very-long-chain (3R)-3-hydroxyacyl-CoA dehydratase: HACD3 (118890381), HACD1 (118890955), HACD2 (118894781), HACD4 (118896766).
- (2E)-Octadecenoyl-CoA => Stearoyl-CoA. (2E)-Octadecenoyl-CoA + NADPH + H+ <=> Stearoyl-CoA + NADP+ (R07761, EC 1.3.1.93). Catalysed by very-long-chain enoyl-CoA reductase: TECR (118892435).
- Links Stearoyl-CoA and Oleoyl-CoA. Stearoyl-CoA + 2 Ferrocytochrome b5 + Oxygen + 2 H+ <=> Oleoyl-CoA + 2 Ferricytochrome b5 + 2 H2O (R02222, EC 1.14.19.1). Catalysed by stearoyl-CoA desaturase (Delta-9 desaturase): SCD (118882565), SCD5 (118895798).
- Linoleoyl-CoA => gamma-Linolenoyl-CoA. Linoleoyl-CoA + 2 Ferrocytochrome b5 + Oxygen + 2 H+ <=> gamma-Linolenoyl-CoA + 2 Ferricytochrome b5 + 2 H2O (R03814, EC 1.14.19.3). Catalysed by acyl-CoA 6-desaturase (Delta-6 desaturase): FADS2 (118899178).
- (9Z,12Z,15Z)-Octadecatrienoyl-CoA => (6Z,9Z,12Z,15Z)-Octadecatetraenoyl-CoA. (9Z,12Z,15Z)-Octadecatrienoyl-CoA + 2 Ferrocytochrome b5 + Oxygen + 2 H+ <=> (6Z,9Z,12Z,15Z)-Octadecatetraenoyl-CoA + 2 Ferricytochrome b5 + 2 H2O (R07933, EC 1.14.19.3). Catalysed by acyl-CoA 6-desaturase (Delta-6 desaturase): FADS2.
- Oleoyl-CoA => (6Z,9Z)-Octadecadienoyl-CoA. Oleoyl-CoA + 2 Ferrocytochrome b5 + Oxygen + 2 H+ <=> (6Z,9Z)-Octadecadienoyl-CoA + 2 Ferricytochrome b5 + 2 H2O (R12167, EC 1.14.19.3). Catalysed by acyl-CoA 6-desaturase (Delta-6 desaturase): FADS2.
- L-Palmitoylcarnitine => Palmitoyl-CoA. Palmitoyl-CoA + L-Carnitine <=> CoA + L-Palmitoylcarnitine (R01923, EC 2.3.1.21). Catalysed by carnitine O-palmitoyltransferase 1, liver isoform: CPT1A (118898953); carnitine O-palmitoyltransferase 2: CPT2 (118899739); carnitine O-palmitoyltransferase 1, muscle isoform: CPT1B (118902112); carnitine O-palmitoyltransferase 1, brain isoform: CPT1C (118884994).
- (9Z,12Z,15Z,18Z,21Z)-Tetracosapentaenoyl-CoA => (6Z,9Z,12Z,15Z,18Z,21Z)-Tetracosahexaenoyl-CoA. (9Z,12Z,15Z,18Z,21Z)-Tetracosapentaenoyl-CoA + 2 Ferrocytochrome b5 + Oxygen + 2 H+ <=> (6Z,9Z,12Z,15Z,18Z,21Z)-Tetracosahexaenoyl-CoA + 2 Ferricytochrome b5 + 2 H2O (R11110, EC 1.14.19.3). Catalysed by acyl-CoA 6-desaturase (Delta-6 desaturase): FADS2.
- (9Z,12Z,15Z,18Z)-Tetracosatetraenoyl-CoA => (6Z,9Z,12Z,15Z,18Z)-Tetracosapentaenoyl-CoA. (9Z,12Z,15Z,18Z)-Tetracosatetraenoyl-CoA + 2 Ferrocytochrome b5 + Oxygen + 2 H+ <=> (6Z,9Z,12Z,15Z,18Z)-Tetracosapentaenoyl-CoA + 2 Ferricytochrome b5 + 2 H2O (R11111, EC 1.14.19.3). Catalysed by acyl-CoA 6-desaturase (Delta-6 desaturase): FADS2.
- Icosenoyl-CoA => (8Z,11Z)-Icosadienoyl-CoA. Icosenoyl-CoA + 2 Ferrocytochrome b5 + Oxygen + 2 H+ <=> (8Z,11Z)-Icosadienoyl-CoA + 2 Ferricytochrome b5 + 2 H2O (R12168, EC 1.14.19.3). Catalysed by acyl-CoA 6-desaturase (Delta-6 desaturase): FADS2.
- (8Z,11Z)-Icosadienoyl-CoA => (5Z,8Z,11Z)-Icosatrienoyl-CoA. (8Z,11Z)-Icosadienoyl-CoA + 2 Ferrocytochrome b5 + Oxygen + 2 H+ <=> (5Z,8Z,11Z)-Icosatrienoyl-CoA + 2 Ferricytochrome b5 + 2 H2O (R12169, EC 1.14.19.44). Catalysed by acyl-CoA (8-3)-desaturase (Delta-5 desaturase): FADS1 (118899179).
- (11Z,14Z,17Z)-Icosatrienoyl-CoA => (8Z,11Z,14Z,17Z)-Icosatetraenoyl-CoA. (11Z,14Z,17Z)-Icosatrienoyl-CoA + 2 Ferrocytochrome b5 + Oxygen + 2 H+ <=> (8Z,11Z,14Z,17Z)-Icosatetraenoyl-CoA + 2 Ferricytochrome b5 + 2 H2O (R12170, EC 1.14.19.3). Catalysed by acyl-CoA 6-desaturase (Delta-6 desaturase): FADS2.
- (8Z,11Z,14Z,17Z)-Icosatetraenoyl-CoA => (5Z,8Z,11Z,14Z,17Z)-Icosapentaenoyl-CoA. (8Z,11Z,14Z,17Z)-Icosatetraenoyl-CoA + 2 Ferrocytochrome b5 + Oxygen + 2 H+ <=> (5Z,8Z,11Z,14Z,17Z)-Icosapentaenoyl-CoA + 2 Ferricytochrome b5 + 2 H2O (R11060, EC 1.14.19.44). Catalysed by acyl-CoA (8-3)-desaturase (Delta-5 desaturase): FADS1.
- (11Z,14Z)-Icosadienoyl-CoA => 8,11,14-Eicosatrienoyl-CoA. (11Z,14Z)-Icosadienoyl-CoA + 2 Ferrocytochrome b5 + Oxygen + 2 H+ <=> 8,11,14-Eicosatrienoyl-CoA + 2 Ferricytochrome b5 + 2 H2O (R12171, EC 1.14.19.3). Catalysed by acyl-CoA 6-desaturase (Delta-6 desaturase): FADS2.
- 8,11,14-Eicosatrienoyl-CoA => Arachidonyl-CoA. 8,11,14-Eicosatrienoyl-CoA + 2 Ferrocytochrome b5 + Oxygen + 2 H+ <=> Arachidonyl-CoA + 2 Ferricytochrome b5 + 2 H2O (R11059, EC 1.14.19.44). Catalysed by acyl-CoA (8-3)-desaturase (Delta-5 desaturase): FADS1.
- Malonate => Malonyl-CoA. ATP + Malonate + CoA <=> AMP + Diphosphate + Malonyl-CoA (R12300, EC 6.2.1.76, 6.2.1.-). Catalysed by malonyl-CoA/methylmalonyl-CoA synthetase: ACSF3 (118885830).

[Other genes on the map]
- ELOVL2 (118904185): elongation of very long chain fatty acids protein 2 [K10205; EC 2.3.1.199]
- ELOVL5 (118903606): elongation of very long chain fatty acids protein 5 isoform X1 [K10244; EC 2.3.1.199]
- ELOVL1 (118891753): elongation of very long chain fatty acids protein 1 isoform X1 [K10247; EC 2.3.1.199]
- ELOVL3 (118882250): elongation of very long chain fatty acids protein 3 [K10248; EC 2.3.1.199]
- 118901993: LOW QUALITY PROTEIN: elongation of very long chain fatty acids protein 4-like [K10249; EC 2.3.1.199]
- ELOVL4 (118905067): elongation of very long chain fatty acids protein 4 [K10249; EC 2.3.1.199]
- ELOVL7 (118893056): elongation of very long chain fatty acids protein 7 isoform X1 [K10250; EC 2.3.1.199]
- HSD17B8 (118903690): estradiol 17-beta-dehydrogenase 8 [K13370; EC 1.1.1.62, 1.1.1.239]

[Modules complete in this genome]
- beta-Oxidation, acyl-CoA synthesis (M00086)
- Fatty acid elongation in endoplasmic reticulum (M00415)
- Fatty acid biosynthesis, initiation (M00082)
- Fatty acid biosynthesis, elongation (M00083)
- Fatty acid elongation in mitochondria (M00085)
- beta-Oxidation (M00087)
- beta-Oxidation, peroxisome, VLCFA (M00861)
- Fatty acid biosynthesis in mitochondria, animals (M00873)
